Cardiolipin Biosynthesis CL(10:0/14:0/a-15:0/17:0) (SMP0177605, PW179297)

Organism: Homo sapiens
Category: Metabolic

Reactions among these elements
1. Dihydroxyacetone phosphate + NADH => Glycerol 3-phosphate + NAD; catalyst: Glycerol-3-phosphate dehydrogenase [NAD(+)], cytoplasmic (GPD1)
2. Decanoyl-CoA + Glycerol 3-phosphate => Coenzyme A + LysoPA(10:0/0:0); catalyst: Glycerol-3-phosphate acyltransferase (GPAM), glycerol-3-phosphate acyltransferase
3. LysoPA(10:0/0:0) + Tetradecanoyl-CoA  => Coenzyme A + PA(10:0/14:0); catalyst: 1-Acyl-sn-glycerol-3-phosphate acyltransferase epsilon

Proteins
Glycerol-3-phosphate dehydrogenase [NAD(+)], cytoplasmic (GPD1, P21695); 1-Acyl-sn-glycerol-3-phosphate acyltransferase epsilon (AGPAT5, Q9NUQ2); Phosphatidate cytidylyltransferase 2 (CDS2, O95674); CDP-diacylglycerol--glycerol-3-phosphate 3-phosphatidyltransferase, mitochondrial (PGS1, Q32NB8); Phosphatidylglycerophosphatase and protein-tyrosine phosphatase 1 (PTPMT1, Q8WUK0); Cardiolipin synthase (CRLS1, Q9UJA2); Glycerol-3-phosphate acyltransferase

Genes in the diagram
GPAM

Metabolites
CDP-DG(10:0/14:0); Coenzyme A; Cytidine monophosphate; Cytidine triphosphate; Decanoyl-CoA; Dihydroxyacetone phosphate; Glycerol 3-phosphate; Hydrogen Ion; LysoPA(10:0/0:0); NAD; NADH; PA(10:0/14:0); PG(16:0/16:0); PGP(10:0/14:0); Phosphate; Pyrophosphate; Tetradecanoyl-CoA ; Water

Summary
Cardiolipin (CL) is an important component of the inner mitochondrial membrane where it constitutes about 20% of the total lipid composition. It is essential for the optimal function of numerous enzymes that are involved in mitochondrial energy metabolism (Wikipedia). Cardiolipin biosynthesis occurs mainly in the mitochondria, but there also exists an alternative synthesis route for CDP-diacylglycerol that takes place in the endoplasmic reticulum. This second route may supplement this pathway. All membrane-localized enzymes are coloured dark green in the image. First, dihydroxyacetone phosphate (or glycerone phosphate) from glycolysis is used by the cytosolic enzyme glycerol-3-phosphate dehydrogenase [NAD(+)] to synthesize sn-glycerol 3-phosphate. Second, the mitochondrial outer membrane enzyme glycerol-3-phosphate acyltransferase esterifies an acyl-group to the sn-1 position of sn-glycerol 3-phosphate to form 1-acyl-sn-glycerol 3-phosphate (lysophosphatidic acid or LPA). Third, the enzyme 1-acyl-sn-glycerol-3-phosphate acyltransferase converts LPA into phosphatidic acid (PA or 1,2-diacyl-sn-glycerol 3-phosphate) by esterifying an acyl-group to the sn-2 position of the glycerol backbone. PA is then transferred to the inner mitochondrial membrane to continue cardiolipin synthesis. Fourth, magnesium-dependent phosphatidate cytidylyltransferase catalyzes the conversion of PA into CDP-diacylglycerol. Fifth, CDP-diacylglycerol--glycerol-3-phosphate 3-phosphatidyltransferase synthesizes phosphatidylglycerophosphate (PGP). Sixth, phosphatidylglycerophosphatase and protein-tyrosine phosphatase dephosphorylates PGP to form phosphatidylglycerol (PG). Last, cardiolipin synthase catalyzes the synthesis of cardiolipin by transferring a phosphatidyl group from a second CDP-diacylglycerol to PG. It requires a divalent metal cation cofactor.

References
PMID 16678169, PMID 21173190, PMID 22409430, PMID 18238778, PMID 24549054, PMID 7772607, PMID 14702039, PMID 17974005